One subsystem of E_rectale_ATCC33656 (cumbof/muODE), a genome-scale metabolic model of an organism or community that the file does not name: 87 reactions and 7 genes.

1. L-Leucine:2-oxoglutarate aminotransferase, EC 2.6.1.42
   2-Oxoglutarate + L-Leucine ⇌ L-Glutamate + 4MOP  (cytosol)
   Genes: NC_012781_1_2104
   KEGG R01090; MetaNetX MNXR96229

2. L-Valine:2-oxoglutarate aminotransferase, EC 2.6.1.42
   2-Oxoglutarate + L-Valine ⇌ L-Glutamate + 3-Methyl-2-oxobutanoate  (cytosol)
   Genes: NC_012781_1_2104
   KEGG R01214; MetaNetX MNXR96230

3. L-Isoleucine:2-oxoglutarate aminotransferase, EC 2.6.1.42
   2-Oxoglutarate + L-Isoleucine ⇌ L-Glutamate + 3MOP  (cytosol)
   Genes: NC_012781_1_2104
   KEGG R02199; MetaNetX MNXR96228

4. Dodecanoyl-[acyl-carrier protein]:malonyl-CoA C-acyltransferase(decarboxylating, oxoacyl- and enoyl-reducing), EC 1.3.1.9
   H+ + NADH + (2E)-Dodecenoyl-[acp] → NAD + Dodecanoyl-ACP  (cytosol)
   Genes: NC_012781_1_2789
   KEGG R04724; MetaNetX MNXR109080

5. dodecanoyl-[acyl-carrier-protein]:malonyl-[acyl-carrier-protein] C-acyltransferase (decarboxylating), EC 2.3.1.179, 2.3.1.41
   H+ + Dodecanoyl-ACP + Malonyl-acyl-carrierprotein- → CO2 + 3-oxotetradecanoyl-acp + ACP  (cytosol)
   Genes: NC_012781_1_2783 or NC_012781_1_2786 or NC_012781_1_2787
   KEGG R04726; MetaNetX MNXR109082

6. (3R)-3-Hydroxytetradecanoyl-[acyl-carrier-protein]:NADP+ oxidoreductase, EC 1.1.1.100
   NADP + HMA ⇌ H+ + NADPH + 3-oxotetradecanoyl-acp  (cytosol)
   Genes: NC_012781_1_2787
   KEGG R04566; MetaNetX MNXR94944

7. Dodecanoyl-[acyl-carrier-protein] hydrolase, EC 3.1.2.21
   H2O + Dodecanoyl-ACP → H+ + ACP + ddca  (cytosol)
   Genes: NC_012781_1_2631 or NC_012781_1_528
   KEGG R04014; MetaNetX MNXR108591

8. (3R)-3-Hydroxybutanoyl-[acyl-carrier-protein] hydro-lyase, EC 4.2.1.59
   (R)-3-Hydroxybutanoyl-[acyl-carrier protein] → H2O + But-2-enoyl-[acyl-carrier protein]  (cytosol)
   KEGG R04428; MetaNetX MNXR94886

9. Butyryl-[acyl-carrier protein]:malonyl-CoA C-acyltransferase(decarboxylating, oxoacyl- and enoyl-reducing), EC 1.3.1.9
   H+ + NADH + But-2-enoyl-[acyl-carrier protein] → NAD + Butyryl-ACP  (cytosol)
   Genes: NC_012781_1_2789
   KEGG R04429; MetaNetX MNXR108883

10. butyryl-[acyl-carrier protein]:malonyl-[acyl-carrier-protein] C-acyltransferase (decarboxylating), EC 2.3.1.179, 2.3.1.41
   H+ + Butyryl-ACP + Malonyl-acyl-carrierprotein- → CO2 + 3-Oxohexanoyl-[acp] + ACP  (cytosol)
   Genes: NC_012781_1_2783 or NC_012781_1_2786 or NC_012781_1_2787
   KEGG R04952; MetaNetX MNXR109245

11. (3R)-3-Hydroxyhexanoyl-[acyl-carrier-protein]:NADP+ oxidoreductase, EC 1.1.1.100
   NADP + D-3-Hydroxyhexanoyl-[acp] ⇌ H+ + NADPH + 3-Oxohexanoyl-[acp]  (cytosol)
   Genes: NC_012781_1_2787
   KEGG R04953; MetaNetX MNXR94952

12. Butyryl-[acyl-carrier protein]:malonyl-CoA C-acyltransferase(decarboxylating, oxoacyl- and enoyl-reducing and thioester-hydrolysing), EC 1.3.1.10, 1.3.1.104, 1.3.1.39
   H+ + NADPH + But-2-enoyl-[acyl-carrier protein] → NADP + Butyryl-ACP  (cytosol)
   Genes: NC_012781_1_2789
   KEGG R04430; MetaNetX MNXR108884

13. 3-hydroxyacyl-[acyl-carrier-protein] dehydratase (n-C4:0), EC 4.2.1.59
   (R)-3-Hydroxyacyl-[acyl-carrier protein] ⇌ H2O + But-2-enoyl-[acyl-carrier protein]  (cytosol)

14. (3R)-3-Hydroxybutanoyl-[acyl-carrier-protein] hydro-lyase, EC 2.3.1.85, 2.3.1.86
   D-3-Hydroxyhexanoyl-[acp] ⇌ H2O + (2E)-Hexenoyl-[acp]  (cytosol)
   Genes: NC_012781_1_2787
   KEGG R04954; MetaNetX MNXR94887

15. Hexanoyl-[acyl-carrier protein]:malonyl-CoA C-acyltransferase(decarboxylating, oxoacyl- and enoyl-reducing), EC 1.3.1.9
   H+ + NADH + (2E)-Hexenoyl-[acp] → NAD + Hexanoyl-ACP  (cytosol)
   Genes: NC_012781_1_2789
   KEGG R04955; MetaNetX MNXR109246

16. hexanoyl-[acyl-carrier protein]:malonyl-[acyl-carrier-protein] C-acyltransferase (decarboxylating), EC 2.3.1.179, 2.3.1.41
   H+ + Hexanoyl-ACP + Malonyl-acyl-carrierprotein- → CO2 + 3-oxooctanoyl-acp + ACP  (cytosol)
   Genes: NC_012781_1_2783 or NC_012781_1_2786 or NC_012781_1_2787
   KEGG R04957; MetaNetX MNXR109248

17. (3R)-3-Hydroxyoctanoyl-[acyl-carrier-protein]:NADP+ oxidoreductase, EC 1.1.1.100
   NADP + (R)-3-Hydroxyoctanoyl-[acyl-carrier protein] ⇌ H+ + NADPH + 3-oxooctanoyl-acp  (cytosol)
   Genes: NC_012781_1_2787
   KEGG R04536; MetaNetX MNXR94953

18. Hexanoyl-[acyl-carrier protein]:oxoacyl- and enoyl-reducing and thioester-hydrolysing), EC 1.3.1.10, 1.3.1.104, 1.3.1.39
   H+ + NADPH + (2E)-Hexenoyl-[acp] → NADP + Hexanoyl-ACP  (cytosol)
   Genes: NC_012781_1_2789
   KEGG R04956; MetaNetX MNXR109247

19. (3R)-3-Hydroxypalmitoyl-[acyl-carrier-protein] hydro-lyase, EC 2.3.1.85, 2.3.1.86
   R-3-hydroxypalmitoyl-acyl-carrierprotein- ⇌ H2O + (2E)-Hexadecenoyl-[acp]  (cytosol)
   Genes: NC_012781_1_2787
   KEGG R04544; MetaNetX MNXR94881

20. Hexadecanoyl-[acyl-carrier protein]:malonyl-CoA C-acyltransferase(decarboxylating, oxoacyl- and enoyl-reducing), EC 1.3.1.9
   H+ + NADH + (2E)-Hexadecenoyl-[acp] → NAD + hexadecanoyl-acp  (cytosol)
   Genes: NC_012781_1_2789
   KEGG R04969; MetaNetX MNXR109258

21. Hexadecanoyl-[acyl-carrier protein:malonyl-CoA C-acyltransferase(decarboxylating, oxoacyl- and enoyl-reducing and thioester-hydrolysing), EC 1.3.1.10, 1.3.1.104, 1.3.1.39
   H+ + NADPH + (2E)-Hexadecenoyl-[acp] → NADP + hexadecanoyl-acp  (cytosol)
   Genes: NC_012781_1_2789
   KEGG R04970; MetaNetX MNXR109259

22. trans hexadecenoyl-[acp] reductase, EC 1.3.1.9
   H+ + NADH + (2E)-Hexadecenoyl-[acp] → NAD + Palmitoyl-ACP  (cytosol)
   Genes: NC_012781_1_2789

23. trans hexadecenoyl-[acp] reductase (NADPH, B-specific), EC 1.3.1.10, 1.3.1.104, 1.3.1.39
   H+ + NADPH + (2E)-Hexadecenoyl-[acp] ⇌ NADP + Palmitoyl-ACP  (cytosol)
   Genes: NC_012781_1_2789

24. (3R)-3-Hydroxybutanoyl-[acyl-carrier-protein] hydro-lyase, EC 2.3.1.85, 2.3.1.86
   (R)-3-Hydroxyoctanoyl-[acyl-carrier protein] → H2O + (2E)-Octenoyl-[acp]  (cytosol)
   Genes: NC_012781_1_2787
   KEGG R04537; MetaNetX MNXR94888

25. Octanoyl-[acyl-carrier protein]:malonyl-CoA C-acyltransferase(decarboxylating, oxoacyl- and enoyl-reducing), EC 1.3.1.9
   H+ + NADH + (2E)-Octenoyl-[acp] → NAD + Octanoyl-ACP  (cytosol)
   Genes: NC_012781_1_2789
   KEGG R04958; MetaNetX MNXR109249

26. Octanoyl-[acyl-carrier protein]:malonyl-[acyl-carrier-protein] C-acyltransferase (decarboxylating), EC 2.3.1.179, 2.3.1.41
   H+ + Octanoyl-ACP + Malonyl-acyl-carrierprotein- → CO2 + 3-oxodecanoyl-acp + ACP  (cytosol)
   Genes: NC_012781_1_2783 or NC_012781_1_2786 or NC_012781_1_2787
   KEGG R04960; MetaNetX MNXR109251

27. (3R)-3-Hydroxydecanoyl-[acyl-carrier-protein]:NADP+ oxidoreductase, EC 1.1.1.100
   H+ + NADPH + 3-oxodecanoyl-acp → NADP + (R)-3-Hydroxydecanoyl-[acyl-carrier protein]  (cytosol)
   Genes: NC_012781_1_2787
   KEGG R04534; MetaNetX MNXR94941

28. (3R)-3-Hydroxybutanoyl-[acyl-carrier-protein] hydro-lyase, EC 2.3.1.85, 2.3.1.86
   (R)-3-Hydroxydecanoyl-[acyl-carrier protein] ⇌ H2O + (2E)-Decenoyl-[acp]  (cytosol)
   Genes: NC_012781_1_2787
   KEGG R04535; MetaNetX MNXR94876

29. Decanoyl-[acyl-carrier protein]:malonyl-CoA C-acyltransferase(decarboxylating, oxoacyl- and enoyl-reducing), EC 1.3.1.9
   H+ + NADH + (2E)-Decenoyl-[acp] → NAD + Decanoyl-ACP  (cytosol)
   Genes: NC_012781_1_2789
   KEGG R04961; MetaNetX MNXR109252

30. Decanoyl-[acyl-carrier protein]:malonyl-[acyl-carrier-protein] C-acyltransferase (decarboxylating), EC 2.3.1.179, 2.3.1.41
   H+ + Decanoyl-ACP + Malonyl-acyl-carrierprotein- → CO2 + 3-oxododecanoyl-acp + ACP  (cytosol)
   Genes: NC_012781_1_2783 or NC_012781_1_2786 or NC_012781_1_2787
   KEGG R04963; MetaNetX MNXR109254

31. (3R)-3-Hydroxydodecanoyl-[acyl-carrier-protein]:NADP+ oxidoreductase, EC 1.1.1.100
   NADP + D-3-Hydroxydodecanoyl-[acp] ⇌ H+ + NADPH + 3-oxododecanoyl-acp  (cytosol)
   Genes: NC_012781_1_2787
   KEGG R04964; MetaNetX MNXR94942

32. fatty-acyl-ACP hydrolase, EC 3.1.2.14
   H2O + Decanoyl-ACP → H+ + ACP + Decanoate  (cytosol)
   KEGG R08158; MetaNetX MNXR111735

33. Decanoyl-[acyl-carrier protein]:malonyl-CoA C-acyltransferase(decarboxylating, oxoacyl- and enoyl-reducing and thioester-hydrolysing), EC 1.3.1.10, 1.3.1.104, 1.3.1.39
   H+ + NADPH + (2E)-Decenoyl-[acp] → NADP + Decanoyl-ACP  (cytosol)
   Genes: NC_012781_1_2789
   KEGG R04962; MetaNetX MNXR109253

34. fatty-acyl-ACP hydrolase, EC 3.1.2.14
   H2O + Octanoyl-ACP → H+ + ACP + octanoate  (cytosol)
   KEGG R08157; MetaNetX MNXR111734

35. Octanoyl-[acyl-carrier protein]:malonyl-CoA C-acyltransferase(decarboxylating, oxoacyl- and enoyl-reducing and thioester-hydrolysing), EC 1.3.1.10, 1.3.1.104, 1.3.1.39
   H+ + NADPH + (2E)-Octenoyl-[acp] → NADP + Octanoyl-ACP  (cytosol)
   Genes: NC_012781_1_2789
   KEGG R04959; MetaNetX MNXR109250

36. (3R)-3-Hydroxypalmitoyl-[acyl-carrier-protein] hydro-lyase, EC 2.3.1.85, 2.3.1.86
   HMA ⇌ H2O + (2E)-Tetradecenoyl-[acp]  (cytosol)
   Genes: NC_012781_1_2787
   KEGG R04568; MetaNetX MNXR94879

37. Tetradecanoyl-[acyl-carrier protein]:malonyl-CoA C-acyltransferase(decarboxylating, oxoacyl- and enoyl-reducing), EC 1.3.1.9
   H+ + NADH + (2E)-Tetradecenoyl-[acp] → NAD + Myristoyl-ACP  (cytosol)
   Genes: NC_012781_1_2789
   KEGG R04966; MetaNetX MNXR109255

38. Tetradecanoyl-[acyl-carrier protein]:malonyl-[acyl-carrier-protein] C-acyltransferase (decarboxylating), EC 2.3.1.179, 2.3.1.41
   H+ + Myristoyl-ACP + Malonyl-acyl-carrierprotein- → CO2 + 3-oxohexadecanoyl-acp + ACP  (cytosol)
   Genes: NC_012781_1_2783 or NC_012781_1_2786 or NC_012781_1_2787
   KEGG R04968; MetaNetX MNXR109257

39. (3R)-3-Hydroxypalmitoyl-[acyl-carrier-protein]:NADP+ oxidoreductase, EC 1.1.1.100
   NADP + R-3-hydroxypalmitoyl-acyl-carrierprotein- ⇌ H+ + NADPH + 3-oxohexadecanoyl-acp  (cytosol)
   Genes: NC_012781_1_2787
   KEGG R04543; MetaNetX MNXR94946

40. fatty-acyl-ACP hydrolase, EC 3.1.2.14
   H2O + Myristoyl-ACP → H+ + ACP + Myristic acid  (cytosol)
   KEGG R08159; MetaNetX MNXR111736

41. Tetradecanoyl-[acyl-carrier protein]:malonyl-CoA C-acyltransferase(decarboxylating, oxoacyl- and enoyl-reducing and thioester-hydrolysing), EC 1.3.1.10, 1.3.1.104, 1.3.1.39
   H+ + NADPH + (2E)-Tetradecenoyl-[acp] → NADP + Myristoyl-ACP  (cytosol)
   Genes: NC_012781_1_2789
   KEGG R04967; MetaNetX MNXR109256

42. (3R)-3-Hydroxybutanoyl-[acyl-carrier protein]:NADP+ oxidoreductase, EC 1.1.1.100
   NADP + (R)-3-Hydroxybutanoyl-[acyl-carrier protein] ⇌ H+ + NADPH + Acetoacetyl-ACP  (cytosol)
   Genes: NC_012781_1_2787
   KEGG R04533; MetaNetX MNXR94951

43. Acyl-[acyl-carrier-protein]:malonyl-[acyl-carrier-protein] C-acyltransferase (decarboxylating), EC 2.3.1.179, 2.3.1.41
   H+ + Malonyl-acyl-carrierprotein- + Acetyl-ACP → CO2 + Acetoacetyl-ACP + ACP  (cytosol)
   Genes: NC_012781_1_2783 or NC_012781_1_2786 or NC_012781_1_2787
   KEGG R04355; MetaNetX MNXR100912

44. Dodecanoyl-[acyl-carrier protein]: malonyl-CoA C-acyltransferase(decarboxylating, oxoacyl- and enoyl-reducing and thioester-hydrolysing), EC 1.3.1.10, 1.3.1.104, 1.3.1.39
   H+ + NADPH + (2E)-Dodecenoyl-[acp] → NADP + Dodecanoyl-ACP  (cytosol)
   Genes: NC_012781_1_2789
   KEGG R04725; MetaNetX MNXR109081

45. 4-methyl-3-oxo-hexanoyl-ACP:NADP+ oxidoreductase, EC 1.1.1.100
   H+ + NADPH + 4-methyl-3-oxo-hexanoyl-ACP ⇌ NADP + 4-methyl-3-hydroxy-hexanoyl-ACP  (cytosol)
   Genes: NC_012781_1_2787

46. 6-methyl-3-oxo-octanoyl-ACP:NADP+ oxidoreductase, EC 1.1.1.100
   H+ + NADPH + 6-methyl-3-oxo-octanoyl-ACP ⇌ NADP + 6-methyl-3-hydroxy-octanoyl-ACP  (cytosol)
   Genes: NC_012781_1_2787

47. 8-methyl-3-oxo-decanoyl-ACP:NADP+ oxidoreductase, EC 1.1.1.100
   H+ + NADPH + 8-methyl-3-oxo-decanoyl-ACP ⇌ NADP + 8-methyl-3-hydroxy-decanoyl-ACP  (cytosol)
   Genes: NC_012781_1_2787

48. 10-methyl-3-oxo-dodecanoyl-ACP:NADP+ oxidoreductase, EC 1.1.1.100
   H+ + NADPH + 10-methyl-3-oxo-dodecanoyl-ACP ⇌ NADP + 10-methyl-3-hydroxy-dodecanoyl-ACP  (cytosol)
   Genes: NC_012781_1_2787

49. 12-methyl-3-oxo-tetra-decanoyl-ACP:NADP+ oxidoreductase, EC 1.1.1.100
   H+ + NADPH + 12-methyl-3-oxo-tetra-decanoyl-ACP ⇌ NADP + 12-methyl-3-hydroxy-tetra-decanoyl-ACP  (cytosol)
   Genes: NC_012781_1_2787

50. 14-methyl-3-oxo-hexa-decanoyl-ACP:NADP+ oxidoreductase, EC 1.1.1.100
   H+ + NADPH + 14-methyl-3-oxo-hexa-decanoyl-ACP ⇌ NADP + 14-methyl-3-hydroxy-hexa-decanoyl-ACP  (cytosol)
   Genes: NC_012781_1_2787

51. 5-methyl-3-oxo-hexanoyl-ACP:NADP+ oxidoreductase, EC 1.1.1.100
   H+ + NADPH + 5-methyl-3-oxo-hexanoyl-ACP ⇌ NADP + 5-methyl-3-hydroxy-hexanoyl-ACP  (cytosol)
   Genes: NC_012781_1_2787

52. 7-methyl-3-oxo-octanoyl-ACP:NADP+ oxidoreductase, EC 1.1.1.100
   H+ + NADPH + 7-methyl-3-oxo-octanoyl-ACP ⇌ NADP + 7-methyl-3-hydroxy-octanoyl-ACP  (cytosol)
   Genes: NC_012781_1_2787

53. 9-methyl-3-oxo-decanoyl-ACP:NADP+ oxidoreductase, EC 1.1.1.100
   H+ + NADPH + 9-methyl-3-oxo-decanoyl-ACP ⇌ NADP + 9-methyl-3-hydroxy-decanoyl-ACP  (cytosol)
   Genes: NC_012781_1_2787

54. 11-methyl-3-oxo-dodecanoyl-ACP:NADP+ oxidoreductase, EC 1.1.1.100
   H+ + NADPH + 11-methyl-3-oxo-dodecanoyl-ACP ⇌ NADP + 11-methyl-3-hydroxy-dodecanoyl-ACP  (cytosol)
   Genes: NC_012781_1_2787

55. 13-methyl-3-oxo-tetra-decanoyl-ACP:NADP+ oxidoreductase, EC 1.1.1.100
   H+ + NADPH + 13-methyl-3-oxo-tetra-decanoyl-ACP ⇌ NADP + 13-methyl-3-hydroxy-tetra-decanoyl-ACP  (cytosol)
   Genes: NC_012781_1_2787

56. 15-methyl-3-oxo-hexa-decanoyl-ACP:NADP+ oxidoreductase, EC 1.1.1.100
   H+ + NADPH + 15-methyl-3-oxo-hexa-decanoyl-ACP ⇌ NADP + 15-methyl-3-hydroxy-hexa-decanoyl-ACP  (cytosol)
   Genes: NC_012781_1_2787

57. 4-methyl-3-oxo-pentanoyl-ACP:NADP+ oxidoreductase, EC 1.1.1.100
   H+ + NADPH + 4-methyl-3-oxo-pentanoyl-ACP ⇌ NADP + 4-methyl-3-hydroxy-pentanoyl-ACP  (cytosol)
   Genes: NC_012781_1_2787

58. 6-methyl-3-oxo-heptanoyl-ACP:NADP+ oxidoreductase, EC 1.1.1.100
   H+ + NADPH + 6-methyl-3-oxo-heptanoyl-ACP ⇌ NADP + 6-methyl-3-hydroxy-heptanoyl-ACP  (cytosol)
   Genes: NC_012781_1_2787

59. 8-methyl-3-oxo-nonanoyl-ACP:NADP+ oxidoreductase, EC 1.1.1.100
   H+ + NADPH + 8-methyl-3-oxo-nonanoyl-ACP ⇌ NADP + 8-methyl-3-hydroxy-nonanoyl-ACP  (cytosol)
   Genes: NC_012781_1_2787

60. 10-methyl-3-oxo-undecanoyl-ACP:NADP+ oxidoreductase, EC 1.1.1.100
   H+ + NADPH + 10-methyl-3-oxo-undecanoyl-ACP ⇌ NADP + 10-methyl-3-hydroxy-undecanoyl-ACP  (cytosol)
   Genes: NC_012781_1_2787

61. 12-methyl-3-oxo-tridecanoyl-ACP:NADP+ oxidoreductase, EC 1.1.1.100
   H+ + NADPH + 12-methyl-3-oxo-tridecanoyl-ACP ⇌ NADP + 12-methyl-3-hydroxy-tridecanoyl-ACP  (cytosol)
   Genes: NC_012781_1_2787

62. 14-methyl-3-oxo-pentadecanoyl-ACP:NADP+ oxidoreductase, EC 1.1.1.100
   H+ + NADPH + 14-methyl-3-oxo-pentadecanoyl-ACP ⇌ NADP + 14-methyl-3-hydroxy-pentadecanoyl-ACP  (cytosol)
   Genes: NC_012781_1_2787

63. 3-Hydroxyoctodecanoyl-ACP:NADP+ oxidoreductase, EC 1.1.1.100
   H+ + NADPH + 3-Oxooctodecanoyl-ACP ⇌ NADP + 3-Hydroxyoctodecanoyl-ACP  (cytosol)
   Genes: NC_012781_1_2787

64. acyl-[acyl-carrier-protein]:NAD+ oxidoreductase, EC 1.3.1.9
   H+ + NADH + trans-2,3-Dehydroacyl-[acyl-carrier protein] → NAD + Acyl-[acyl-carrier protein]  (cytosol)
   Genes: NC_012781_1_2789
   KEGG R01403; MetaNetX MNXR106970

65. Acyl-[acyl-carrier protein]:NADP+ oxidoreductase (A-specific), EC 1.3.1.10, 1.3.1.104, 1.3.1.39
   H+ + NADPH + trans-2,3-Dehydroacyl-[acyl-carrier protein] → NADP + Acyl-[acyl-carrier protein]  (cytosol)
   Genes: NC_012781_1_2789
   KEGG R01404; MetaNetX MNXR106971

66. (3R)-3-Hydroxypalmitoyl-[acyl-carrier protein] hydro-lyase, EC 4.2.1.59
   R-3-hydroxypalmitoyl-acyl-carrierprotein- ⇌ H2O + 2-Hexadecenoyl-[acyl-carrier protein]  (cytosol)

67. rxn07579, EC 1.3.1.9
   H+ + NADH + (2E)-Octadecenoyl-[acp] → NAD + Stearoyl-[acyl-carrier protein]  (cytosol)
   Genes: NC_012781_1_2789
   KEGG R07765; MetaNetX MNXR111353

68. RXN-9548, EC 3.1.2.14
   H2O + Stearoyl-[acyl-carrier protein] → H+ + ACP + ocdca  (cytosol)

69. 3-oxoacyl-[acyl-carrier-protein] reductase (n-C12:1), EC 1.1.1.100
   H+ + NADPH + 3-oxo-cis-dodec-5-enoyl-[acyl-carrier protein] ⇌ NADP + (R)-3-hydroxy-cis-dodec-5-enoyl-[acyl-carrier protein]  (cytosol)
   Genes: NC_012781_1_2787

70. 3-hydroxyacyl-[acyl-carrier-protein] dehydratase (n-C12:1), EC 4.2.1.59
   (R)-3-hydroxy-cis-dodec-5-enoyl-[acyl-carrier protein] → H2O + trans-3-cis-5-dodecenoyl-[acyl-carrier protein]  (cytosol)

71. enoyl-[acyl-carrier-protein] reductase (NADH) (n-C12:1), EC 1.3.1.9
   H+ + NADH + trans-3-cis-5-dodecenoyl-[acyl-carrier protein] ⇌ NAD + cis-dodec-5-enoyl-[acyl-carrier protein]  (cytosol)
   Genes: NC_012781_1_2789

72. enoyl-[acyl-carrier-protein] reductase (NADPH) (n-C12:1), EC 1.3.1.10, 1.3.1.104, 1.3.1.39
   H+ + NADPH + trans-3-cis-5-dodecenoyl-[acyl-carrier protein] ⇌ NADP + cis-dodec-5-enoyl-[acyl-carrier protein]  (cytosol)
   Genes: NC_012781_1_2789

73. 3-oxoacyl-[acyl-carrier-protein] reductase (n-C14:1), EC 1.1.1.100
   H+ + NADPH + 3-oxo-cis-myristol-7-eoyl-[acyl-carrier protein] ⇌ NADP + (R)-3-hydroxy-cis-myristol-7-eoyl-[acyl-carrier protein]  (cytosol)
   Genes: NC_012781_1_2787

74. 3-hydroxyacyl-[acyl-carrier-protein] dehydratase (n-C14:1), EC 4.2.1.59
   (R)-3-hydroxy-cis-myristol-7-eoyl-[acyl-carrier protein] → H2O + trans-3-cis-7-myristoleoyl-[acyl-carrier protein]  (cytosol)

75. enoyl-[acyl-carrier-protein] reductase (NADH) (n-C14:1), EC 1.3.1.9
   H+ + NADH + trans-3-cis-7-myristoleoyl-[acyl-carrier protein] ⇌ NAD + Tetradecenoyl-ACP  (cytosol)
   Genes: NC_012781_1_2789

76. enoyl-[acyl-carrier-protein] reductase (NADPH) (n-C14:1), EC 1.3.1.10, 1.3.1.104, 1.3.1.39
   H+ + NADPH + trans-3-cis-7-myristoleoyl-[acyl-carrier protein] ⇌ NADP + Tetradecenoyl-ACP  (cytosol)
   Genes: NC_012781_1_2789

77. 3-oxoacyl-[acyl-carrier-protein] reductase (n-C16:1), EC 1.1.1.100
   H+ + NADPH + 3-oxo-cis-palm-9-eoyl-[acyl-carrier protein] ⇌ NADP + (R)-3-hydroxy-cis-palm-9-eoyl-[acyl-carrier protein]  (cytosol)
   Genes: NC_012781_1_2787

78. 3-hydroxyacyl-[acyl-carrier-protein] dehydratase (n-C16:1), EC 4.2.1.59
   (R)-3-hydroxy-cis-palm-9-eoyl-[acyl-carrier protein] → H2O + trans-3-cis-9-palmitoleoyl-[acyl-carrier protein]  (cytosol)

79. enoyl-[acyl-carrier-protein] reductase (NADH) (n-C16:1), EC 1.3.1.9
   H+ + NADH + trans-3-cis-9-palmitoleoyl-[acyl-carrier protein] ⇌ NAD + Hexadecenoyl-ACP  (cytosol)
   Genes: NC_012781_1_2789

80. enoyl-[acyl-carrier-protein] reductase (NADPH) (n-C16:1), EC 1.3.1.10, 1.3.1.104, 1.3.1.39
   H+ + NADPH + trans-3-cis-9-palmitoleoyl-[acyl-carrier protein] ⇌ NADP + Hexadecenoyl-ACP  (cytosol)
   Genes: NC_012781_1_2789

81. 3-oxoacyl-[acyl-carrier-protein] reductase (n-C18:0), EC 1.1.1.100
   H+ + NADPH + 3-Oxooctadecanoyl-[acyl-carrier protein] ⇌ NADP + R-3-Hydroxyoctadecanoyl-acyl-carrierprotein-  (cytosol)
   Genes: NC_012781_1_2787

82. 3-hydroxyacyl-[acyl-carrier-protein] dehydratase (n-C18:0), EC 4.2.1.59
   R-3-Hydroxyoctadecanoyl-acyl-carrierprotein- → H2O + trans-octadec-2-enoyl-[acyl-carrier protein]  (cytosol)
   KEGG R07764; MetaNetX MNXR94883

83. 3-oxoacyl-[acyl-carrier-protein] reductase (n-C18:1), EC 1.1.1.100
   H+ + NADPH + 3-oxo-cis-vacc-11-enoyl-[acyl-carrier protein] ⇌ NADP + (R)-3-hydroxy-cis-vacc-11-enoyl-[acyl-carrier protein]  (cytosol)
   Genes: NC_012781_1_2787

84. 3-hydroxyacyl-[acyl-carrier-protein] dehydratase (n-C18:1), EC 4.2.1.59
   (R)-3-hydroxy-cis-vacc-11-enoyl-[acyl-carrier protein] → H2O + trans-3-cis-11-vacceoyl-[acyl-carrier protein]  (cytosol)

85. enoyl-[acyl-carrier-protein] reductase (NADH) (n-C18:1), EC 1.3.1.9
   H+ + NADH + trans-3-cis-11-vacceoyl-[acyl-carrier protein] ⇌ NAD + Octadecenoyl-ACP  (cytosol)
   Genes: NC_012781_1_2789

86. enoyl-[acyl-carrier-protein] reductase (NADPH) (n-C18:1), EC 1.3.1.10, 1.3.1.104, 1.3.1.39
   H+ + NADPH + trans-3-cis-11-vacceoyl-[acyl-carrier protein] ⇌ NADP + Octadecenoyl-ACP  (cytosol)
   Genes: NC_012781_1_2789

87. fatty-acyl-ACP hydrolase, EC 3.1.2.14
   H2O + Octadecanoyl-ACP → H+ + ACP + ocdca  (cytosol)

Genes: NC_012781_1_2104, NC_012781_1_2789, NC_012781_1_2787, NC_012781_1_2783, NC_012781_1_2786, NC_012781_1_2631, NC_012781_1_528

Subsystem: anteiso-branched-chain fatty acid biosynthesis